A KEGG organism pathway
Organism: Yersinia pestis A1122 (Prokaryotes > Bacteria > Enterobacteria > Yersinia)
Projected from a reference pathway through KEGG orthologs, so not all of it need apply to this organism.

## Reactions
  Palmitoyl-CoA => Hexadecanoic acid. Palmitoyl-CoA + H2O <=> CoA + Hexadecanoic acid (R01274, EC 3.1.2.2, 3.1.2.20, 3.1.2.-). Catalysed by acyl-CoA thioesterase I: A1122_10560; acyl-CoA thioesterase II: A1122_10250; acyl-CoA thioesterase: A1122_15165.

The pathway described above: Biosynthesis of unsaturated fatty acids - Yersinia pestis A1122
KEGG pathway ypt01040
Class: Metabolism > Lipid metabolism
